Pathway: Alanine, aspartate and glutamate metabolism - Sulfolobus acidocaldarius N8
KEGG pathway sacn00250
Organism: Sulfolobus acidocaldarius N8 (Prokaryotes > Archaea > Thermoproteota > Sulfolobus)
Derived from the reference map by orthology, which does not show that the pathway is active here.
Only part of this genome's gene assignments is listed here.
Class: Metabolism > Amino acid metabolism

Reactions:
- 4-Aminobutanoate <=> Succinate semialdehyde. 4-Aminobutanoate + 2-Oxoglutarate <=> Succinate semialdehyde + L-Glutamate (R01648, EC 2.6.1.19). Catalysed by 4-aminobutyrate aminotransferase: SacN8_04985.
- L-Glutamate <=> Ammonia + 2-Oxoglutarate. L-Glutamate + NAD+ + H2O <=> 2-Oxoglutarate + Ammonia + NADH + H+ (R00243, EC 1.4.1.2). Catalysed by glutamate dehydrogenase: SacN8_00740.
- L-Glutamate => L-Glutamine. ATP + L-Glutamate + Ammonia <=> ADP + Orthophosphate + L-Glutamine (R00253, EC 6.3.1.2). Catalysed by glutamine synthetase: SacN8_02725, SacN8_07195, SacN8_10420.
- L-Glutamine => Ammonia + L-Glutamate. L-Glutamine + H2O <=> L-Glutamate + Ammonia (R00256, EC 3.5.1.2, 6.3.5.5). Catalysed by carbamoyl-phosphate synthase large subunit: carB (SacN8_07865); carbamoyl-phosphate synthase small subunit: SacN8_07860; phosphoribosylformylglycinamidine synthase subunit PurQ / glutaminase: SacN8_07810.
- L-Glutamine => Carbamoyl phosphate. 2 ATP + L-Glutamine + HCO3- + H2O <=> 2 ADP + Orthophosphate + L-Glutamate + Carbamoyl phosphate (R00575, EC 6.3.5.5). Catalysed by carbamoyl-phosphate synthase large subunit: carB; carbamoyl-phosphate synthase small subunit: SacN8_07860.
- L-Glutamine => D-Glucosamine 6-phosphate. L-Glutamine + D-Fructose 6-phosphate <=> L-Glutamate + D-Glucosamine 6-phosphate (R00768, EC 2.6.1.16). Catalysed by glutamine---fructose-6-phosphate transaminase (isomerizing): SacN8_11510.
- L-Glutamine => 5-Phosphoribosylamine. 5-Phosphoribosylamine + Diphosphate + L-Glutamate <=> L-Glutamine + 5-Phospho-alpha-D-ribose 1-diphosphate + H2O (R01072, EC 2.4.2.14). Catalysed by amidophosphoribosyltransferase: SacN8_07820, SacN8_07825.
- (S)-1-Pyrroline-5-carboxylate <=> L-Glutamate. (S)-1-Pyrroline-5-carboxylate + NAD+ + 2 H2O <=> L-Glutamate + NADH + H+ (R00707, EC 1.2.1.88). Catalysed by 1-pyrroline-5-carboxylate dehydrogenase: SacN8_00790.
- (S)-1-Pyrroline-5-carboxylate <=> L-Glutamate. (S)-1-Pyrroline-5-carboxylate + NADP+ + 2 H2O <=> L-Glutamate + NADPH + H+ (R00708, EC 1.2.1.88). Catalysed by 1-pyrroline-5-carboxylate dehydrogenase: SacN8_00790.
- L-Aspartate <=> Oxaloacetate. L-Aspartate + 2-Oxoglutarate <=> Oxaloacetate + L-Glutamate (R00355, EC 2.6.1.1). Catalysed by aspartate aminotransferase: SacN8_06950.
- L-Aspartate => Oxaloacetate. L-Aspartate + H2O + Oxygen <=> Oxaloacetate + Ammonia + Hydrogen peroxide (R00357, EC 1.4.3.16). Catalysed by L-aspartate oxidase: SacN8_02685.
- L-Asparagine => L-Aspartate. L-Asparagine + H2O <=> L-Aspartate + Ammonia (R00485, EC 3.5.1.1). Catalysed by L-asparaginase / beta-aspartyl-peptidase: SacN8_01980.
- L-Aspartate => N6-(1,2-Dicarboxyethyl)-AMP. GTP + IMP + L-Aspartate <=> GDP + Orthophosphate + N6-(1,2-Dicarboxyethyl)-AMP (R01135, EC 6.3.4.4). Catalysed by adenylosuccinate synthase: SacN8_03420.
- N6-(1,2-Dicarboxyethyl)-AMP => Fumarate. N6-(1,2-Dicarboxyethyl)-AMP <=> Fumarate + AMP (R01083, EC 4.3.2.2). Catalysed by adenylosuccinate lyase: SacN8_03405.
- L-Aspartate => N-Carbamoyl-L-aspartate. Carbamoyl phosphate + L-Aspartate <=> Orthophosphate + N-Carbamoyl-L-aspartate (R01397, EC 2.1.3.2). Catalysed by aspartate carbamoyltransferase catalytic subunit: pyrB (SacN8_07745).
- L-Aspartate => N-(L-Arginino)succinate. ATP + L-Citrulline + L-Aspartate <=> AMP + Diphosphate + N-(L-Arginino)succinate (R01954, EC 6.3.4.5). Catalysed by argininosuccinate synthase: SacN8_07850.
- N-(L-Arginino)succinate => Fumarate. N-(L-Arginino)succinate <=> Fumarate + L-Arginine (R01086, EC 4.3.2.1). Catalysed by argininosuccinate lyase: SacN8_07855.
